One subsystem of Methanobrevibacter_smithii_ATCC_35061_SEED_model (Waschina/gapseqEval), a genome-scale metabolic model of Methanobrevibacter smithii ATCC 35061: 16 reactions.
The model file names no subsystems; reactions are grouped by the subsystem or pathway that their identifiers have in BiGG, VMH, KEGG or MetaCyc, so a group may be only a fragment of its pathway.

1. D glycero beta D manno heptose 7 phosphate aldose ketose isomerase, EC 5.3.1.28
   Sedoheptulose7-phosphate -> D-Glycero-D-manno-heptose7-phosphate  (cytosol_0)
   Genes: unknown gene

2. ATP D glycero beta D manno heptose 7 phosphate 1 phosphotransferase, EC 2.7.1.167
   ATP + D-Glycero-D-manno-heptose7-phosphate -> ADP + D-Glycero-D-manno-heptose1-7-bisphosphate + H+  (cytosol_0)
   Genes: unknown gene

3. D glycero beta D manno heptose 1 7 bisphosphate 7 phosphohydrolase, EC 3.1.3.82
   H2O + D-Glycero-D-manno-heptose1-7-bisphosphate -> D-Glycero-D-manno-heptose1-phosphate + Phosphate  (cytosol_0)
   Genes: unknown gene

4. ATP D glycero beta D manno heptose 1 phosphate adenylyltransferase, EC 2.7.7.70
   D-Glycero-D-manno-heptose1-phosphate + ATP -> PPi + ADP-D-glycero-D-manno-heptose  (cytosol_0)
   Genes: unknown gene

5. ADP-D-glycero-D-manno-heptose 6-epimerase, EC 5.1.3.20
   ADP-D-glycero-D-manno-heptose -> ADP-L-glycero-D-manno-heptose  (cytosol_0)
   Genes: unknown gene

6. 3 Hydroxytetradecanoly acyl carrier protein UDP N acetyl glucosamine 3 O 3 hydroxytetradecanoyltransferase, EC 2.3.1.129
   HMA + UDP-N-acetylglucosamine + H+ -> ACP + UDP-3-O-(beta-hydroxymyristoyl)-N-acetylglucosamine  (cytosol_0)
   Genes: unknown gene

7. UDP 3 O 3R 3 hydroxymyristoyl N acetylglucosamine amidohydrolase, EC 3.5.1.108
   UDP-3-O-(beta-hydroxymyristoyl)-N-acetylglucosamine + H2O -> UDP-3-O-(beta-hydroxymyristoyl)-D-glucosamine + Acetate  (cytosol_0)
   Genes: unknown gene

8. 3R 3 hydroxymyristoyl acyl carrier protein UDP 3 O 3R 3 hydroxymyristoyl alpha D glucosamine N acetyltransferase, EC 2.3.1.191
   HMA + UDP-3-O-(beta-hydroxymyristoyl)-D-glucosamine -> ACP + UDP-2,3-bis(3-hydroxytetradecanoyl)glucosamine  (cytosol_0)
   Genes: unknown gene

9. UDP 2 3 bis3R 3 hydroxymyristoyl alpha D glucosamine 2 3 bis3R 3 hydroxymyristoyl beta D glucosaminyl 1 phosphate phosphohydrolase, EC 3.6.1.54
   UDP-2,3-bis(3-hydroxytetradecanoyl)glucosamine + H2O -> 2 H+ + Lipid X + UMP  (cytosol_0)
   Genes: unknown gene

10. UDP 2 3 bis3 hydroxytetradecanoylglucosamine 2 3 bis 3 hydroxytetradecanoyl alpha D glucosaminyl 1 phosphate 2 3 bis3 hydroxytetradecanoyl glucosaminyltransferase, EC 2.4.1.182
   Lipid X + UDP-2,3-bis(3-hydroxytetradecanoyl)glucosamine -> UDP + Lipid A disaccharide  (cytosol_0)
   Genes: unknown gene

11. ATP 2 3 2 3 tetrakis3 hydroxytetradecanoyl D glucosaminyl beta D 1 6 glucosaminyl alpha phosphate 4 O phosphotransferase, EC 2.7.1.130
   ATP + Lipid A disaccharide -> Lipid IV(A) + H+ + ADP  (cytosol_0)
   Genes: unknown gene

12. CMP 3 deoxy D manno oct 2 ulosonate lipid IVA 3 deoxy D manno oct 2 ulosonate transferase, EC 2.4.99.12
   CMP-KDO + Lipid IV(A) -> H+ + KDO-lipid IV(A) + CMP  (cytosol_0)
   Genes: unknown gene

13. CMP 3 deoxy D manno oct 2 ulosonate KDO lipid IVA 3 deoxy D manno oct 2 ulosonate transferase, EC 2.4.99.13
   KDO-lipid IV(A) + CMP-KDO -> H+ + CMP + kdo2-lipid iva  (cytosol_0)
   Genes: unknown gene

14. Endotoxin Synthesis (lauroyl transferase), EC 2.3.1.-, 2.3.1.241
   Dodecanoyl-ACP + kdo2-lipid iva -> ACP + Lauroyl-KDO2-lipid IV(A)  (cytosol_0)
   Genes: unknown gene

15. Endotoxin Synthesis (myristoyl transferase), EC 2.3.1.-
   Lauroyl-KDO2-lipid IV(A) + Myristoyl-ACP -> kdo2-lipid a + ACP  (cytosol_0)
   Genes: unknown gene

16. CTP:3-deoxy-D-manno-octulosonate cytidylyltransferase, EC 2.7.7.38
   CTP + KDO -> PPi + CMP-KDO + H+  (cytosol_0)
   Genes: unknown gene

Subsystem: Lipopolysaccharide biosynthesis